A KEGG organism pathway
Organism: Pseudomonas sp. Os17 (Prokaryotes > Bacteria > other Gammaproteobacteria > Pseudomonas)
Genes are placed on KEGG's reference pathway by orthology. The organism may not use every step.

Reactions:
  L-4-Hydroxyphenylglycine + L-Arginine + L-Serine => Nocardicin G. 5 ATP + 3 L-4-Hydroxyphenylglycine + L-Arginine + L-Serine + H2O <=> 5 AMP + 5 Diphosphate + Nocardicin G + L-4-Hydroxyphenylglycyl-L-arginine (R10880). Catalysed by MbtH protein: POS17_4265.
  L-Aspartate => 4-Phospho-L-aspartate. ATP + L-Aspartate <=> ADP + 4-Phospho-L-aspartate (R00480, EC 2.7.2.4). Catalysed by aspartate kinase: POS17_4571.
  Sulfate => Adenylyl sulfate. ATP + Sulfate <=> Diphosphate + Adenylyl sulfate (R00529, EC 2.7.7.4). Catalysed by bifunctional enzyme CysN/CysC: POS17_0942; sulfate adenylyltransferase subunit 2: POS17_0941.
  Pyruvate + L-Aspartate 4-semialdehyde => (2S,4S)-4-Hydroxy-2,3,4,5-tetrahydrodipicolinate. L-Aspartate 4-semialdehyde + Pyruvate <=> (2S,4S)-4-Hydroxy-2,3,4,5-tetrahydrodipicolinate + H2O (R10147, EC 4.3.3.7). Catalysed by 4-hydroxy-tetrahydrodipicolinate synthase: dapA_2 (POS17_2743), POS17_1416, POS17_1476.
  (2S,4S)-4-Hydroxy-2,3,4,5-tetrahydrodipicolinate => 2,3,4,5-Tetrahydrodipicolinate. 2,3,4,5-Tetrahydrodipicolinate + NAD+ + H2O <=> (2S,4S)-4-Hydroxy-2,3,4,5-tetrahydrodipicolinate + NADH + H+ (R04198, EC 1.17.1.8). Catalysed by 4-hydroxy-tetrahydrodipicolinate reductase: dapB (POS17_0830).
  (2S,4S)-4-Hydroxy-2,3,4,5-tetrahydrodipicolinate => 2,3,4,5-Tetrahydrodipicolinate. 2,3,4,5-Tetrahydrodipicolinate + NADP+ + H2O <=> (2S,4S)-4-Hydroxy-2,3,4,5-tetrahydrodipicolinate + NADPH + H+ (R04199, EC 1.17.1.8). Catalysed by 4-hydroxy-tetrahydrodipicolinate reductase: dapB.
  Tabtoxinine-beta-lactam => N1-Acetyl-tabtoxinine-beta-lactam. Acetyl-CoA + Tabtoxinine-beta-lactam <=> CoA + N1-Acetyl-tabtoxinine-beta-lactam (R10893, EC 2.3.1.-). Catalysed by acetyltransferase: POS17_0624.

Other genes on the map:
  POS17_2031: aspartate-semialdehyde dehydrogenase [K00133; EC 1.2.1.11]

This pathway is Monobactam biosynthesis - Pseudomonas sp. Os17.
KEGG pathway psos00261
Class: Metabolism > Biosynthesis of other secondary metabolites
